Riboflavin metabolism in an organism or community that the file does not name
Subsystem of aferrooxidans (SophiaSantos/DesignOptimizationMicrobialCommunities), a genome-scale metabolic model of an organism or community that the file does not name. It holds 9 reactions.
The model file names no subsystems; reactions are grouped by the subsystem or pathway that their identifiers have in BiGG, VMH, KEGG or MetaCyc, so a group may be only a fragment of its pathway.

- GTP + 3 H2O => 2,5-Diamino-6-(5-phospho-D-ribosylamino)pyrimidin-4(3H)-one + Diphosphate + Formate in the cytoplasmic. GTP + 3 H2O => Formate + 2,5-Diamino-6-(5-phospho-D-ribosylamino)pyrimidin-4(3H)-one + Diphosphate, no gene assigned.
- 2,5-Diamino-6-(5-phospho-D-ribosylamino)pyrimidin-4(3H)-one + H2O => 5-Amino-6-(5'-phosphoribosylamino)uracil + Ammonia in the cytoplasmic. 2,5-Diamino-6-(5-phospho-D-ribosylamino)pyrimidin-4(3H)-one + H2O => 5-Amino-6-(5'-phosphoribosylamino)uracil + Ammonia, no gene assigned.
- NADPH + 5-Amino-6-(5'-phosphoribosylamino)uracil + H+ => NADP+ + 5-Amino-6-(5'-phospho-D-ribitylamino)uracil in the cytoplasmic. 5-Amino-6-(5'-phosphoribosylamino)uracil + NADPH + H+ => 5-Amino-6-(5'-phospho-D-ribitylamino)uracil + NADP+, no gene assigned.
- 5-Amino-6-(5'-phospho-D-ribitylamino)uracil + H2O => 5-Amino-6-(1-D-ribitylamino)uracil + Orthophosphate in the cytoplasmic. 5-Amino-6-(5'-phospho-D-ribitylamino)uracil + H2O => 5-Amino-6-(1-D-ribitylamino)uracil + Orthophosphate, no gene assigned.
- L-3,4-Dihydroxybutan-2-one 4-phosphate + 5-Amino-6-(1-D-ribitylamino)uracil => 6,7-Dimethyl-8-(D-ribityl)lumazine + Orthophosphate + 2 H2O in the cytoplasmic. 5-Amino-6-(1-D-ribitylamino)uracil + L-3,4-Dihydroxybutan-2-one 4-phosphate => 6,7-Dimethyl-8-(D-ribityl)lumazine + 2 H2O + Orthophosphate, no gene assigned.
- 2 6,7-Dimethyl-8-(D-ribityl)lumazine => 5-Amino-6-(1-D-ribitylamino)uracil + Riboflavin in the cytoplasmic. 2 6,7-Dimethyl-8-(D-ribityl)lumazine => Riboflavin + 5-Amino-6-(1-D-ribitylamino)uracil, no gene assigned.
- ATP + Riboflavin => ADP + FMN in the cytoplasmic. ATP + Riboflavin => ADP + FMN, no gene assigned.
- ATP + FMN <=> Diphosphate + FAD in the cytoplasmic. ATP + FMN <=> Diphosphate + FAD, no gene assigned.
- D-Ribulose 5-phosphate => L-3,4-Dihydroxybutan-2-one 4-phosphate + Formate in the cytoplasmic. D-Ribulose 5-phosphate => L-3,4-Dihydroxybutan-2-one 4-phosphate + Formate, no gene assigned.